A KEGG organism pathway
Organism: Legionella pneumophila subsp. pneumophila ATCC 43290 (serogroup 12) (Prokaryotes > Bacteria > other Gammaproteobacteria > Legionella)
Projected from a reference pathway through KEGG orthologs, so not all of it need apply to this organism.

## Genes
* lp12_0019: hemagglutinin/protease, zinc metalloprotease [K08604; EC 3.4.24.25]

This pathway is Vibrio cholerae infection - Legionella pneumophila subsp. pneumophila ATCC 43290 (serogroup 12).
KEGG pathway lpe05110
Class: Human Diseases > Infectious disease: bacterial

Cholera toxin (CTX) is one of the main virulence factors of Vibrio cholerae. Once secreted, CTX B-chain (CTXB) binds to ganglioside GM1 on the surface of the host's cells. After binding takes place, the entire CTX complex is carried from plasma membrane (PM) to endoplasmic reticulum (ER). In the ER, the A-chain (CTXA) is recognized by protein disulfide isomerase (PDI), unfolded, and delivered to the membrane where the membrane-associated ER-oxidase, Ero1, oxidizes PDI to release the CTXA into the protein-conducting channel, Sec61. CTXA is then retro-translocated to the cytosol and induces water and electrolyte secretion by increasing cAMP levels via adenylate cyclase (AC) to exert toxicity. Other than CTX, Vibrio cholerae generates several toxins that are perilous to eukaryotic cells. Zonula occludens toxin (ZOT) causes tight junction disruption through protein kinase C-dependent actin polymerization. RTX toxin (RtxA) causes actin depolymerization by covalently cross-linking actin monomers into dimers, trimers, and higher multimers. Vibrio cholerae cytolysin (VCC) is an important pore-forming toxin. The assembly of VCC anion channels in cells cause vacuolization and lysis.
